One subsystem of Pseudomonas putida KT2440 merged with RP_model_1_4 (brsynth/rptools), a genome-scale metabolic model of Pseudomonas putida KT2440: 3 reactions and 4 genes.

1. R2460D271, EC 4.2.1.150, 4.2.1.17, 4.2.1.55
   H2O + (2E)-butenoyl-CoA <-> (3S)-hydroxybutanoyl-CoA  (cytoplasm)
   Genes: FADB_PSEPK or Q88KS2_PSEPK

2. RDE884053, EC 1.1.1.35
   (3S)-hydroxybutanoyl-CoA + NAD(+) -> H(+) + NADH + acetoacetyl-CoA  (cytoplasm)
   Genes: FADB_PSEPK or Q88KS5_PSEPK

3. RFE00B6AA, EC 1.1.1.30
   H(+) + NADH + acetoacetate <-> (R)-3-hydroxybutanoate + NAD(+)  (cytoplasm)
   Genes: Q88IC6_PSEPK

Genes: FADB_PSEPK, Q88KS2_PSEPK, Q88KS5_PSEPK, Q88IC6_PSEPK

Subsystem: seed:Polyhydroxybutyrate metabolism/Acetoacetate to R 3 HydroxybutanoylCoA